One subsystem of Path2Models BMID000000141226, a genome-scale metabolic model of Desulfovibrio aespoeensis (strain ATCC 700646 / DSM 10631 / Aspo-2): 1 reaction and 1 gene.
The model assigns no subsystems; reactions are grouped by the KEGG pathway of their KEGG reaction, so a group may be only a fragment of its pathway. Arrows are two-way because the pipeline did not curate directions.

- CoA + L-2-aminoadipate + penicillin <-> isopenicillin N(1-) + H2O + acyl-CoA in the intracellular. Acyl-CoA:isopenicillin N N-acyltransferase (EC 2.3.1.164), encoded by Daes_1137.

Subsystem: Penicillin and cephalosporin biosynthesis